Path2Models BMID000000142602: Lipopolysaccharide biosynthesis
Organism: Pantoea ananatis PA13
20 reactions and 16 genes.
The model assigns no subsystems; reactions are grouped by the KEGG pathway of their KEGG reaction, so a group may be only a fragment of its pathway. Arrows are two-way because the pipeline did not curate directions.

reaction | equation | compartment | EC | gene rule | PMID
D-glycero-beta-D-manno-heptose-7-phosphate aldose-ketose-isomerase | sedoheptulose 7-phosphate(2-) <-> D-glycero-beta-D-manno-heptose 7-phosphate | intracellular | 5.3.1.28 | lpcA [PAGR_g3323] | -
ATP:D-glycero-beta-D-manno-heptose 7-phosphate 1-phosphotransferase | H(+) + D-glycero-beta-D-manno-heptose 1,7-bisphosphate + ADP <-> D-glycero-beta-D-manno-heptose 7-phosphate + ATP | intracellular | 2.7.1.167 | hldE [PAGR_g0699] | -
D-glycero-beta-D-manno-heptose 1,7-bisphosphate 7-phosphohydrolase | D-glycero-beta-D-manno-heptose 1,7-bisphosphate + H2O <-> D-glycero-beta-D-manno-heptose 1-phosphate + phosphate | intracellular | 3.1.3.82 | gmhB [PAGR_g3376] | -
ATP:D-glycero-beta-D-manno-heptose 1-phosphate adenylyltransferase | H(+) + D-glycero-beta-D-manno-heptose 1-phosphate + ATP <-> diphosphate(3-) + ADP-D-glycero-D-manno-heptose(2-) | intracellular | 2.7.7.70 | hldE [PAGR_g0699] | -
ADP-D-glycero-D-manno-heptose 6-epimerase | ADP-D-glycero-D-manno-heptose(2-) <-> ADP-L-glycero-beta-D-manno-heptose | intracellular | 5.1.3.20 | rfaD [PAGR_g0147] | -
CTP:3-deoxy-D-manno-octulosonate cytidylyltransferase | H(+) + diphosphate(3-) + CMP-3-deoxy-D-manno-octulosonate <-> CTP(3-) + 3-deoxy-D-manno-octulosonate | intracellular | 2.7.7.38 | kdsB [PAGR_g2787] | -
3-Deoxy-D-manno-octulosonate-8-phosphate 8-phosphohydrolase | phosphate + 3-deoxy-D-manno-octulosonate <-> 8-phosphonato-3-deoxy-D-manno-oct-2-ulosonate(3-) + H2O | intracellular | 3.1.3.45 | kdsC [PAGR_g3748] | -
phosphoenolpyruvate:D-arabinose-5-phosphate C-(1-carboxyvinyl)transferase (phosphate-hydrolysing, 2-carboxy-2-oxoethyl-forming) | D-arabinose 5-phosphate + H2O + phosphoenolpyruvate <-> 8-phosphonato-3-deoxy-D-manno-oct-2-ulosonate(3-) + phosphate | intracellular | 2.5.1.55, 4.1.2.16 | kdsA [PAGR_g2461] | -
R05075 | holo-[acyl-carrier protein] + Kdo2-lipid A(6-) <-> (KDO)2-(lauroyl)-lipid IVA + myristoyl-[acyl-carrier protein] | intracellular | 2.3.1.- | lpxM [PAGR_g1900] | -
R05146 | (KDO)2-(lauroyl)-lipid IVA + holo-[acyl-carrier protein] <-> a dodecanoyl-[acp] + (KDO)2-lipid IVA | intracellular | 2.3.1.- | PAGR_RS13755 [PAGR_g2700] | -
CMP-3-deoxy-D-manno-oct-2-ulosonate:(KDO)-lipid IVA 3-deoxy-D-manno-oct-2-ulosonate transferase | H(+) + CMP + (KDO)2-lipid IVA <-> (KDO)-lipid IVA + CMP-3-deoxy-D-manno-octulosonate | intracellular | 2.4.99.13 | waaA [PAGR_g0134] | -
CMP-3-deoxy-D-manno-oct-2-ulosonate:lipid IVA 3-deoxy-D-manno-oct-2-ulosonate transferase | H(+) + (KDO)-lipid IVA + CMP <-> lipid IVA(4-) + CMP-3-deoxy-D-manno-octulosonate | intracellular | 2.4.99.12 | waaA [PAGR_g0134] | -
ATP:2,3,2',3'-tetrakis(3-hydroxytetradecanoyl)-D-glucosaminyl-beta-D-1,6-glucosaminyl-alpha-phosphate 4-O'-phosphotransferase | H(+) + lipid IVA(4-) + ADP <-> lipid A disaccharide + ATP | intracellular | 2.7.1.130 | lpxK [PAGR_g2790] | -
UDP-2,3-bis(3-hydroxytetradecanoyl)glucosamine:2,3-bis-(3-hydroxytetradecanoyl)-alpha-D-glucosaminyl-1-phosphate 2,3-bis(3-hydroxytetradecanoyl)-glucosaminyltransferase | H(+) + lipid A disaccharide + UDP <-> UDP-2,3-bis(3-hydroxytetradecanoyl)-D-glucosamine(2-) + lipid X(2-) | intracellular | 2.4.1.182 | lpxB [PAGR_g3393] | -
UDP-2,3-bis[(3R)-3-hydroxymyristoyl]-alpha-D-glucosamine 2,3-bis[(3R)-3-hydroxymyristoyl]-beta-D-glucosaminyl 1-phosphate phosphohydrolase | 2 H(+) + lipid X(2-) + UMP(2-) <-> UDP-2,3-bis(3-hydroxytetradecanoyl)-D-glucosamine(2-) + H2O | intracellular | 3.6.1.54 | lpxH [PAGR_g3153] | -
(3R)-3-hydroxymyristoyl-[acyl-carrier protein]:UDP-3-O-[(3R)-3-hydroxymyristoyl]-alpha-D-glucosamine N-acetyltransferase | UDP-2,3-bis(3-hydroxytetradecanoyl)-D-glucosamine(2-) + holo-[acyl-carrier protein] <-> (3R)-3-Hydroxytetradecanoyl-[acyl-carrier protein] + UDP-3-O-[(3R)-3-hydroxytetradecanoyl]-D-glucosamine(1-) | intracellular | 2.3.1.191 | lpxD [PAGR_g3396] | -
(R)-3-Hydroxytetradecanoly-[acyl-carrier-protein]:UDP-N-acetyl-glucosamine 3-O-(3-hydroxytetradecanoyl)transferase | UDP-3-O-[(3R)-3-hydroxytetradecanoyl]-N-acetyl-alpha-D-glucosamine + holo-[acyl-carrier protein] <-> (3R)-3-Hydroxytetradecanoyl-[acyl-carrier protein] + UDP-N-acetyl-alpha-D-glucosamine(2-) | intracellular | 2.3.1.129 | lpxA [PAGR_g3394] | -
UDP-3-O-[(3R)-3-hydroxymyristoyl]-N-acetylglucosamine amidohydrolase | H2O + UDP-3-O-[(3R)-3-hydroxytetradecanoyl]-N-acetyl-alpha-D-glucosamine <-> UDP-3-O-[(3R)-3-hydroxytetradecanoyl]-D-glucosamine(1-) + acetate | intracellular | 3.5.1.108 | lpxC [PAGR_g3473] | -
D-glycero-alpha-D-manno-heptose 1,7-bisphosphate 7-phosphohydrolase | H2O + D-glycero-alpha-D-manno-heptose 1,7-bisphosphate <-> D-glycero-alpha-D-manno-heptose 1-phosphate + phosphate | intracellular | 3.1.3.83 | gmhB [PAGR_g3376] | -
D-glycero-alpha-D-manno-heptose 7-phosphate aldose-ketose-isomerase | sedoheptulose 7-phosphate(2-) <-> D-glycero-alpha-D-manno-heptose 7-phosphate | intracellular | 5.3.1.28 | lpcA [PAGR_g3323] | -